Organism: Rattus norvegicus
Category: Metabolic

Summary
A triglyceride (TG, triacylglycerol, TAG, or triacylglyceride) is an ester derived from glycerol and three fatty acids. Triglycerides are the main constituents of body fat in humans and other animals, as well as vegetable fat. They are also present in the blood to enable the bidirectional transference of adipose fat and blood glucose from the liver, and are a major component of human skin oils (Wikipedia). De novo biosynthesis of triglycerides is also known as the phosphatidic acid pathway, and it is mainly associated with the liver and adipose tissue. All membrane-localized enzymes are coloured dark green in the image. First, dihydroxyacetone phosphate (or glycerone phosphate) from glycolysis is used by the cytosolic enzyme glycerol-3-phosphate dehydrogenase [NAD(+)] to synthesize sn-glycerol 3-phosphate. Second, the mitochondrial outer membrane enzyme glycerol-3-phosphate acyltransferase esterifies an acyl-group to the sn-1 position of sn-glycerol 3-phosphate to form 1-acyl-sn-glycerol 3-phosphate (lysophosphatidic acid or LPA). The next three steps are localized to the endoplasmic reticulum membrane. The enzyme 1-acyl-sn-glycerol-3-phosphate acyltransferase converts LPA into phosphatidic acid (1,2-diacyl-sn-glycerol 3-phosphate) by esterifying an acyl-group to the sn-2 position of the glycerol backbone. Next, magnesium-dependent phosphatidate phosphatase catalyzes the conversion of phosphatidic acid into diacylglycerol. Last, the enzyme diacylglycerol O-acyltransferase synthesizes triacylglycerol from diacylglycerol and a fatty acyl-CoA.

Reactions and transport
1. NADH + Dihydroxyacetone phosphate + Hydrogen Ion => NAD + Glycerol 3-phosphate; catalyst: Glycerol-3-phosphate dehydrogenase [NAD(+)], cytoplasmic (Gpd1l)
2. Anteisoheneicosanoyl-CoA + Glycerol 3-phosphate => Coenzyme A + LPA(a-21:0/0:0); catalyst: Glycerol-3-phosphate acyltransferase 2, mitochondrial (Gpat2)
3. Transport: LPA(a-21:0/0:0) [Mitochondrial Outer Membrane] => LPA(a-21:0/0:0) [Endoplasmic Reticulum Membrane]
4. Isoheneicosanoyl-CoA + LPA(a-21:0/0:0) => Coenzyme A + PA(a-21:0/i-21:0); catalyst: 1-acylglycerol-3-phosphate O-acyltransferase 1
5. Water + PA(a-21:0/i-21:0) => DG(a-21:0/i-21:0/0:0) + Phosphate; catalyst: Lipin 2
6. Isoheneicosanoyl-CoA + DG(a-21:0/i-21:0/0:0) => Coenzyme A + TG(a-21:0/i-21:0/i-21:0); catalyst: Diacylglycerol O-acyltransferase (Dgat1)

Linked pathways
Glycolysis via Dihydroxyacetone phosphate

Proteins
Glycerol-3-phosphate dehydrogenase [NAD(+)] (Gpd1l, D3ZAP9); Glycerol-3-phosphate acyltransferase 2, mitochondrial (Gpat2, D3ZI76); 1-acylglycerol-3-phosphate O-acyltransferase 1; Lipin 2; Diacylglycerol O-acyltransferase 1 (Dgat1, Q9ERM3)

Metabolites
Anteisoheneicosanoyl-CoA; Coenzyme A; DG(a-21:0/i-21:0/0:0); Dihydroxyacetone phosphate; Glycerol 3-phosphate; Hydrogen Ion; Isoheneicosanoyl-CoA; LPA(a-21:0/0:0); NAD; NADH; PA(a-21:0/i-21:0); Phosphate; TG(a-21:0/i-21:0/i-21:0); Water

Pathway: De Novo Triacylglycerol Biosynthesis TG(a-21:0/i-21:0/i-21:0) (SMP0106954, PW107995)